Ubiquinone and other terpenoid-quinone biosynthesis in Thermoanaerobacterium thermosaccharolyticum M0795
Subsystem of Path2Models BMID000000142258, a genome-scale metabolic model of Thermoanaerobacterium thermosaccharolyticum M0795. It holds 7 reactions and 6 genes.
The model assigns no subsystems; reactions are grouped by the KEGG pathway of their KEGG reaction, so a group may be only a fragment of its pathway. Arrows are two-way because the pipeline did not curate directions.

- H2O + NADP(+) + 2-Polyprenyl-6-hydroxyphenol ⇌ H(+) + dioxygen + 2-Polyprenylphenol + NADPH in the intracellular. 2-polyprenylphenol,NADPH:oxygen oxidoreductase (6-hydroxylating), encoded by Thethe_01522. KEGG R08768.
- H(+) + 4-Hydroxy-3-polyprenylbenzoate ⇌ CO(2) + 2-Polyprenylphenol in the intracellular. 4-hydroxy-3-polyprenylbenzoate carboxy-lyase (EC 4.1.1.-), encoded by Thethe_01646 or Thethe_01648. KEGG R04985.
- H(+) + 4-hydroxy-3-octaprenylbenzoate ⇌ CO(2) + 2-octaprenylphenol in the intracellular. 3-octaprenyl-4-hydroxybenzoate carboxy-lyase (EC 4.1.1.-), encoded by Thethe_01646 or Thethe_01648. KEGG R04986.
- 3-(all-trans-octaprenyl)benzene-1,2-diol + H2O + NADP(+) ⇌ H(+) + 2-octaprenylphenol + dioxygen + NADPH in the intracellular. R04987 (EC 1.14.13.-), encoded by Thethe_01522. KEGG R04987.
- 2-oxoglutarate + L-tyrosine zwitterion ⇌ 3-(4-hydroxyphenyl)pyruvate + L-glutamate in the intracellular. L-tyrosine:2-oxoglutarate aminotransferase (EC 2.6.1.1, 2.6.1.5, 2.6.1.57, 2.6.1.9), encoded by Thethe_01345 or Thethe_00558. KEGG R00734.
- H(+) + diphosphate(3-) + 4-Hydroxy-3-polyprenylbenzoate ⇌ 4-hydroxybenzoate + all-trans-Polyprenyl diphosphate in the intracellular. Polyisopentenylpyrolinate:4-hydroxybenzoate nonaprenyltransferase (EC 2.5.1.-, 2.5.1.39), encoded by Thethe_01647. KEGG R05000.
- 4-hydroxybenzoate + all-trans-Octaprenyl diphosphate ⇌ diphosphate(3-) + 4-hydroxy-3-octaprenylbenzoate in the intracellular. all-trans-octaprenyl-diphosphate:4-hydroxybenzoate 3-octaprenyltransferase (EC 2.5.1.-, 2.5.1.39), encoded by Thethe_01647. KEGG R05615.

Genes: Thethe_01522, Thethe_01646, Thethe_01648, Thethe_01647, Thethe_01345, Thethe_00558